One subsystem of EMBL GEMs Eubacterium ventriosum ATCC 27560, a genome-scale metabolic model of Eubacterium ventriosum ATCC 27560: 3 reactions.
The model file names no subsystems; reactions are grouped by the subsystem or pathway that their identifiers have in BiGG, VMH, KEGG or MetaCyc, so a group may be only a fragment of its pathway.

reaction | equation | compartment | EC | gene rule | PMID
Methyl cis aconitase | 2-Methylcitrate ⇌ Methylisocitrate | cytosol | - | - | -
B phosphoglucomutase | Beta D glucose 6 phosphate ⇌ Beta D Glucose 1 phosphate | cytosol | 5.4.2.6 | - | -
D sorbitol dehydrogenase | FAD + D-Sorbitol ⇌ FADH2 + L Sorbose | cytosol | 1.1.99.21 | - | -

Subsystem: Carbohydrates and related molecules